One subsystem of SRR9220573.asm1 (Gibbons-Lab/2021_microbiome_course_data), a genome-scale metabolic model of an organism or community that the file does not name: 11 reactions and 9 genes.
The model file names no subsystems; reactions are grouped by the subsystem or pathway that their identifiers have in BiGG, VMH, KEGG or MetaCyc, so a group may be only a fragment of its pathway.

1. DGTP:pyruvate 2-O-phosphotransferase, cytosol, EC 2.7.1.40
   DGDP + H+ + Phosphoenolpyruvate => DGTP + Pyruvate  (cytosol)
   Genes: k141_20_415 or k141_9_103

2. ANTDR
   ATP + Reduced FMN => DATP + FMN C17H19N4O9P + H2O  (cytosol)
   Genes: k141_23_6

3. ATAH_1
   Allantoate + H2O <=> (-)-Ureidoglycolate + Urea  (cytosol)
   Genes: k141_16_76

4. Deoxyguanosine kinase, EC 2.7.1.113, 2.7.1.145, 2.7.1.74
   ATP + Deoxyguanosine => ADP + DGMP + H+  (cytosol)
   Genes: k141_39_286

5. GDPDPKE
   ATP + GTP + 6 H+ => AMP + PppGpp  (cytosol)
   Genes: k141_39_288

6. GDTPR
   H2O + PppGpp => 8 H+ + Phosphate + Guanosine 3',5'-bis(diphosphate)  (cytosol)
   Genes: k141_12_82

7. PPGPPDPE
   H2O + PppGpp => GTP + 7 H+ + Diphosphate  (cytosol)
   Genes: k141_39_288

8. Ribosylpyrimidine nucleosidase, EC 3.2.2.1, 3.2.2.8
   Guanosine + H2O => Guanine + D-Ribose  (cytosol)
   Genes: k141_21_31

9. Nucleoside diphosphate kinase  ATPIDP, EC 2.7.4.6
   ATP + IDP <=> ADP + ITP  (cytosol)
   Genes: k141_12_66

10. RNTR2_2
   Reduced FMN + GTP => DGTP + FMN C17H19N4O9P + H2O  (cytosol)
   Genes: k141_23_6

11. DATP:pyruvate O2-phosphotransferase Purine metabolism EC:2.7.1.40
   DADP + H+ + Phosphoenolpyruvate => DATP + Pyruvate  (cytosol)
   Genes: k141_9_103

Genes: k141_20_415, k141_9_103, k141_23_6, k141_16_76, k141_39_286, k141_39_288, k141_12_82, k141_21_31, k141_12_66

Subsystem: Purine metabolism